One subsystem of Lactobacillus acidipiscis strain ACA-DC 1533 (Tjmoutinho/Lactobacillus), a genome-scale metabolic model of Ligilactobacillus acidipiscis: 3 reactions and 3 genes.
The model file names no subsystems; reactions are grouped by the subsystem or pathway that their identifiers have in BiGG, VMH, KEGG or MetaCyc, so a group may be only a fragment of its pathway.

1. N-Formyl-L-aspartate amidohydrolase, EC 3.5.1.15, 3.5.1.8
   H2O + N-Formyl-L-aspartate <=> L-Aspartate + Formate  (cytosol)
   Genes: 89059_._5_._peg_._1821

2. D-erythro-1-(Imidazol-4-yl)glycerol 3-phosphate hydro-lyase, EC 4.2.1.19
   D-erythro-imidazol-glycerol-phosphate => H2O + imidazole acetol-phosphate  (cytosol)
   Genes: 89059_._5_._peg_._139

3. 5-Formiminotetrahydrofolate:L-glutamate N-formiminotransferase, EC 2.1.2.5
   L-Glutamate + 5-Formiminotetrahydrofolate <=> Tetrahydrofolate + N-Formimino-L-glutamate  (cytosol)
   Genes: 89059_._5_._peg_._1071

Genes: 89059_._5_._peg_._1821, 89059_._5_._peg_._139, 89059_._5_._peg_._1071

Subsystem: Histidine metabolism